One subsystem of AGORA 1.03 Haemophilus haemolyticus M19501, a genome-scale metabolic model of Haemophilus haemolyticus M19501: 16 reactions and 16 genes.

1. Oxaloacetate synthase, reversible
   Citrate + CoA + H+ ⇌ Acetyl-CoA + H2O + Oxaloacetate  (cytosol)
   Genes: g.23309.CDS.615

2. Malate Dehydrogenase, EC 1.1.1.299, 1.1.1.37
   (S)-malate(2-) + NAD+ ⇌ H+ + NADH + Oxaloacetate  (cytosol)
   Genes: 1028803.3.peg.465

3. ITP oxaloacetate carboxy lyase adding ITP phosphoenolpyruvate forming, irreversible
   ITP(3-) + Oxaloacetate → CO2 + IDP(3-) + Phosphoenolpyruvate  (cytosol)
   Genes: g.23309.CDS.569

4. phosphoenolpyruvate carboxykinase, EC 4.1.1.49
   ATP + Oxaloacetate → ADP + CO2 + Phosphoenolpyruvate  (cytosol)

5. succinate dehyrdogenase
   FADH2 + Ubiquinone-8 ⇌ FAD + Ubiquinol-8  (cytosol)
   Genes: g.23309.CDS.393 and g.23309.CDS.675

6. 3-Carboxy-1-hydroxypropyl-ThPP:lipoamide
   3-Carboxy-1-hydroxypropyl-ThPP + lipoamide ⇌ S-Succinyldihydrolipoamide + Thiamine diphosphate  (cytosol)
   Genes: g.23309.CDS.1014

7. 2-oxoglutarate dehydrogenase
   2-Oxoglutarate + H+ + Thiamine diphosphate → 3-Carboxy-1-hydroxypropyl-ThPP + CO2  (cytosol)
   Genes: g.23309.CDS.1014

8. fumarate reductase
   Fumarate + Menaquinol 8 → Menaquinone 8 + Succinate  (cytosol)
   Genes: 1028803.3.peg.801 and 1028803.3.peg.802 and 1028803.3.peg.803 and 1028803.3.peg.804

9. succinate dehydrogenase (irreversible) (menaquinone8)
   Menaquinone 8 + Succinate → Fumarate + Menaquinol 8  (cytosol)
   Genes: 1028803.3.peg.801 and 1028803.3.peg.802 and 1028803.3.peg.803 and 1028803.3.peg.804

10. fumarate reductase, EC 1.3.99.1
   2-Demethylmenaquinol 8 + Fumarate → 2-Demethylmenaquinone 8 + Succinate  (cytosol)
   Genes: 1028803.3.peg.801 and 1028803.3.peg.802 and 1028803.3.peg.803 and 1028803.3.peg.804

11. succinate dehydrogenase, EC 1.3.5.1
   FAD + Succinate ⇌ FADH2 + Fumarate  (cytosol)
   Genes: (unknown gene and g.23309.CDS.675 and g.23309.CDS.393) or g.23309.CDS.867 or g.23309.CDS.548

12. fumarate reductase
   Fumarate + Ubiquinol-8 → Ubiquinone-8 + Succinate  (cytosol)

13. succinate dehydrogenase (irreversible)
   Ubiquinone-8 + Succinate → Fumarate + Ubiquinol-8  (cytosol)
   Genes: 1028803.3.peg.801 and 1028803.3.peg.802 and 1028803.3.peg.803 and 1028803.3.peg.804

14. Fumarase, EC 4.2.1.2
   Fumarate + H2O ⇌ (S)-malate(2-)  (cytosol)
   Genes: 1028803.3.peg.1123

15. succinyl-CoA synthetase (ADP-forming), EC 6.2.1.5
   ATP + CoA + Succinate ⇌ ADP + phosphate + Succinyl-CoA  (cytosol)
   Genes: 1028803.3.peg.449 or 1028803.3.peg.450

16. succinyl-CoA:enzyme N6-(dihydrolipoyl)lysine S-succinyltransferase, irreversible
   dihydrolipoamide + Succinyl-CoA → S-Succinyldihydrolipoamide + CoA  (cytosol)
   Genes: g.23309.CDS.1121

Subsystem: Citric acid cycle